Heme synthesis in Blautia luti DSM 14534
Subsystem of AGORA2 Blautia luti DSM 14534, a genome-scale metabolic model of Blautia luti DSM 14534, version 2.01. It holds 5 reactions and 5 genes.

reaction | equation | compartment | EC | gene rule | PMID
CPPPGO: Coproporphyrinogen Oxidase (O2 Required) | Coproporphyrinogen III + 2 H+ + O2 => 2 CO2 + 2 H2O + Protoporphyrinogen IX | cytosol | 1.3.3.3 | Blautia_luti_DSM_14534.RAST.CDS.3174 | -
G1SAT: glutamate-1-semialdehyde aminotransferase | L-Glutamate 1-semialdehyde <=> 5-Amino-4-oxopentanoate | cytosol | 5.4.3.8 | Blautia_luti_DSM_14534.RAST.CDS.820 | -
PPBNGS: Porphobilinogen Synthase | 2 5-Amino-4-oxopentanoate => 2 H2O + H+ + Porphobilinogen | cytosol | 4.2.1.24 | Blautia_luti_DSM_14534.RAST.CDS.819 | -
HMBS: Hydroxymethylbilane Synthase | H2O + 4 Porphobilinogen => Hydroxymethylbilane + 4 Ammonium | cytosol | 2.5.1.61, 4.3.1.8 | Blautia_luti_DSM_14534.RAST.CDS.817 | -
UPP3S: Uroporphyrinogen-Iii Synthase | Hydroxymethylbilane => H2O + Uroporphyrinogen III | cytosol | 4.2.1.75 | Blautia_luti_DSM_14534.RAST.CDS.818 | -

Genes: Blautia_luti_DSM_14534.RAST.CDS.3174, Blautia_luti_DSM_14534.RAST.CDS.820, Blautia_luti_DSM_14534.RAST.CDS.817, Blautia_luti_DSM_14534.RAST.CDS.819, Blautia_luti_DSM_14534.RAST.CDS.818